One subsystem of SRR9275404.asm1 (Gibbons-Lab/2021_microbiome_course_data), a genome-scale metabolic model of an organism or community that the file does not name: 5 reactions and 4 genes.
The model file names no subsystems; reactions are grouped by the subsystem or pathway that their identifiers have in BiGG, VMH, KEGG or MetaCyc, so a group may be only a fragment of its pathway.

1. Dihydrodipicolinate reductase (NADH) reversible, EC 1.3.1.26
   2,3-Dihydrodipicolinate + H+ + NADH → NAD+ + 2,3,4,5-Tetrahydrodipicolinate  (cytosol)
   Genes: k141_49_46
   MetaNetX MNXR134417

2. L-2,3,4,5-tetrahydrodipicolinate N2-acetyltransferase, EC 2.3.1.-, 2.3.1.89
   Acetyl-CoA + H2O + 2,3,4,5-Tetrahydrodipicolinate ⇌ CoA + N-Acetyl-L-2-amino-6-oxopimelate  (cytosol)
   Genes: k141_99_94
   Rhea 13085, 13086; KEGG R04364; MetaNetX MNXR95864

3. E N-acetyl-L,L-diaminopimelate aminotransferase, EC 2.6.1.-
   L-Glutamate + N-Acetyl-L-2-amino-6-oxopimelate ⇌ 2-Oxoglutarate + N6-Acetyl-LL-2,6-diaminoheptanedioate  (cytosol)
   Genes: k141_130_56
   Rhea 25315, 25316; KEGG R04467; MetaNetX MNXR95434

4. AACT
   Acetyl-CoA + 2-Oxoglutarate + H2O + 2 H+ ⇌ CoA + 2 Hydroxybutane 1 2 4 tricarboxylate C7H7O7  (cytosol)
   Genes: k141_102_6

5. HICITD
   Homoisocitrate C7H7O7 + NAD+ ⇌ 2 Oxoadipate + CO2 + 3 H+ + NADH  (cytosol)
   Genes: k141_102_6

Genes: k141_102_6, k141_130_56, k141_49_46, k141_99_94

Subsystem: Lysine biosynthesis